One subsystem of AGORA 1.03 Acinetobacter johnsonii SH046, a genome-scale metabolic model of Acinetobacter johnsonii SH046: 10 reactions and 12 genes.

1. 3, 4-Dihydroxyphenylethyleneglycol:NAD+ Oxidoreductase, EC 1.1.1.1
   3,4-Dihydroxymandelaldehyde + H+ + NADH <=> 3,4-Dihydroxyphenylethyleneglycol + NAD+  (cytosol)
   Genes: g.2448.peg.2446 or g.2448.peg.3110 or g.2448.peg.1291 or g.2448.peg.1473 or g.2448.peg.670 or g.2448.peg.1718

2. 3-Hydroxy-L-Tyrosine Carboxy-Lyase, EC 4.1.1.28
   L-dopa + H+ => CO2 + dopaminium(1+)  (cytosol)
   Genes: g.2448.peg.1911

3. Arogenate dehydrogenase (NAD+)
   L-Arogenate + NAD+ <=> CO2 + NADH + L-tyrosine  (cytosol)
   Genes: 575586.4.peg.1263

4. L-Tyrosine Carboxy-Lyase, EC 4.1.1.25, 4.1.1.28
   H+ + L-tyrosine => CO2 + tyraminium  (cytosol)
   Genes: g.2448.peg.1911

5. Tyrosine Transaminase, EC 2.6.1.1, 2.6.1.5, 2.6.1.57
   2-Oxoglutarate + L-tyrosine <=> 3-(4-hydroxyphenyl)pyruvate + L-glutamate(1-)  (cytosol)
   Genes: 575586.4.peg.900 or 575586.4.peg.1262

6. 4-Hydroxyphenylpyruvate:Oxygen Oxidoreductase, EC 1.13.11.27
   3-(4-hydroxyphenyl)pyruvate + O2 => CO2 + homogentisate  (cytosol)
   Genes: g.2448.peg.2713 or g.2448.peg.2713

7. indolepyruvate ferredoxin oxidoreductase (hydroxyphenylpyvurate)
   3-(4-hydroxyphenyl)pyruvate + CoA + Oxidized ferredoxin + H+ <=> CO2 + Reduced ferredoxin + 4-Hydroxyphenylacetyl-CoA  (cytosol)

8. phenylacetate-CoA ligase (hydroxyphenylacetate)
   4-hydroxyphenylacetate + ATP + CoA <=> AMP + 4-Hydroxyphenylacetyl-CoA + Diphosphate  (cytosol)

9. prephenate dehydrogenase, EC 1.3.1.12
   NAD+ + Prephenate => 3-(4-hydroxyphenyl)pyruvate + CO2 + NADH  (cytosol)
   Genes: 575586.4.peg.1263

10. PrephenateNADP+ oxidoreductase(decarboxylating), EC 1.3.1.13
   NADP+ + Prephenate => 3-(4-hydroxyphenyl)pyruvate + CO2 + NADPH  (cytosol)
   Genes: g.2448.peg.511

Subsystem: Tyrosine metabolism